Genome-scale model of Yarrowia lipolytica W29 (yhong075-sketch/iyali26_gem): Pyrimidine metabolism
Organism: Yarrowia lipolytica
64 reactions and 29 genes.

1. 5'-nucleotidase (CMP) (R56), EC 3.1.3.5, 3.1.3.-, 3.1.3.2, 3.1.3.91
   H2O + CMP -> phosphate + cytidine  (cytoplasm)
   Genes: YALI1_F34187g [YALI1F34187g]

2. cytidine deaminase (R249), EC 3.5.4.5
   H2O + cytidine -> ammonium + uridine  (cytoplasm)
   Genes: YALI1_D21023g [YALI1D21023g]

3. uridine kinase (ATP:uridine) (R786), EC 2.7.1.48
   ATP + uridine -> ADP + UMP  (cytoplasm)
   Genes: YALI1_E36477g [YALI1E36477g]

4. 5'-nucleotidase (UMP) (R58), EC 3.1.3.5, 3.1.3.-, 3.1.3.2, 3.1.3.91
   H2O + UMP -> phosphate + uridine  (cytoplasm)
   Genes: YALI1_F34187g [YALI1F34187g]

5. uridine kinase (GTP:uridine) (R787), EC 2.7.1.48
   uridine + GTP -> UMP + GDP  (cytoplasm)
   Genes: YALI1_E36477g [YALI1E36477g]

6. UMP kinase (R781), EC 2.7.4.14, 2.7.4.22, 2.7.4.4
   ATP + UMP <-> UDP + ADP  (cytoplasm)
   Genes: YALI1_F12969g [YALI1F12969g]

7. UTP:uridine 5'-phosphotransferase (R1918), EC 2.7.1.48
   uridine + UTP <-> UDP + UMP  (cytoplasm)
   Genes: YALI1_E36477g [YALI1E36477g]

8. ITP:uridine 5'-phosphotransferase (R1919), EC 2.7.1.48
   uridine + ITP <-> UMP + IDP  (cytoplasm)
   Genes: YALI1_E36477g [YALI1E36477g]

9. dATP:uridine 5'-phosphotransferase (R1921), EC 2.7.1.48
   uridine + dATP <-> UMP + dADP  (cytoplasm)
   Genes: YALI1_E36477g [YALI1E36477g]

10. dGTP:uridine 5'-phosphotransferase (R1922), EC 2.7.1.48
   uridine + dGTP <-> UMP + dGDP  (cytoplasm)
   Genes: YALI1_E36477g [YALI1E36477g]

11. dTTP:uridine 5'-phosphotransferase (R1925), EC 2.7.1.48
   uridine + dTTP <-> UMP + dTDP  (cytoplasm)
   Genes: YALI1_E36477g [YALI1E36477g]

12. dCTP:uridine 5'-phosphotransferase (R1926), EC 2.7.1.48
   uridine + dCTP <-> UMP + dCDP  (cytoplasm)
   Genes: YALI1_E36477g [YALI1E36477g]

13. dUTP:uridine 5'-phosphotransferase (R1927), EC 2.7.1.48
   uridine + dUTP <-> UMP + dUDP  (cytoplasm)
   Genes: YALI1_E36477g [YALI1E36477g]

14. nucleoside diphosphate kinase (R597), EC 2.7.4.6
   ATP + dUDP <-> ADP + dUTP  (cytoplasm)
   Genes: YALI1_F12874g [YALI1F12874g]

15. dUTP diphosphatase (R291), EC 3.6.1.23
   H2O + dUTP -> diphosphate + dUMP  (cytoplasm)
   Genes: COBRAProtein295 [YALI1F25908g]

16. dCMP deaminase (R258), EC 3.5.4.12
   H2O + dCMP <-> ammonium + dUMP  (cytoplasm)
   Genes: YALI1_C32031g [YALI1C32031g]

17. thymidylate synthase (R762), EC 2.1.1.45
   5,10-methylenetetrahydrofolate + dUMP -> dihydrofolic acid + dTMP + 2 H+_p+1  (cytoplasm)
   Genes: YALI1_C15297g [YALI1C15297g]

18. pyrimidine-specific carbamoyl-phosphate synthase/aspartate carbamoyltransferase (channelled) (R159), EC 2.1.3.2, 3.5.1.2, 6.3.4.16, 6.3.5.5
   L-aspartate + H+_p+1 + L-glutamine + 2 ATP + bicarbonate + H2O -> 2 phosphate + N-carbamoyl-L-aspartate + 2 ADP + L-glutamate  (cytoplasm)
   Genes: COBRAProtein183 [YALI1E11768g]

19. dihydroorotase (R276), EC 3.5.2.3
   H2O + (S)-dihydroorotate <-> N-carbamoyl-L-aspartate  (cytoplasm)
   Genes: YALI1_F29987g [YALI1F29987g]

20. orotate phosphoribosyltransferase (R611), EC 2.4.2.10
   diphosphate + orotidine 5'-(dihydrogen phosphate) <-> PRPP + orotate + 2 H+_p+1  (cytoplasm)
   Genes: COBRAProtein546 [YALI1F28485g]

21. orotidine-5'-phosphate decarboxylase (R612), EC 4.1.1.23
   3 H+_p+1 + orotidine 5'-(dihydrogen phosphate) -> carbon dioxide + UMP  (cytoplasm)
   Genes: URA3 [YALI1E31685g]

22. thioredoxin reductase (NADPH) (R755), EC 1.8.1.9
   H+_p+1 + NADPH + TRX1-disulphide -> NADP(+)_C21H28N7O17P3 + TRX1  (cytoplasm)
   Genes: COBRAProtein640 [YALI1D35735g] and YALI1_F02309g [YALI1F02309g]

23. ribonucleoside-triphosphate reductase (CTP) (R703), EC 1.17.4.2
   CTP + TRX1 -> H2O + dCTP + TRX1-disulphide  (cytoplasm)
   Genes: YALI1_F02309g [YALI1F02309g]

24. dCTP deaminase (R259), EC 3.5.4.12
   H2O + dCTP -> ammonium + dUTP  (cytoplasm)
   Genes: YALI1_C32031g [YALI1C32031g]

25. dUTP:cytidine 5'-phosphotransferase (R1929), EC 2.7.1.48
   cytidine + dUTP <-> CMP + dUDP  (cytoplasm)
   Genes: YALI1_E36477g [YALI1E36477g]

26. uridylate kinase (dUMP) (R788), EC 2.7.4.9, 2.7.4.13, 2.7.4.14, 2.7.4.4
   ATP + dUMP <-> ADP + dUDP  (cytoplasm)
   Genes: YALI1_F12969g [YALI1F12969g]

27. nucleoside diphosphate kinase (R591), EC 2.7.4.6
   ATP + dCDP <-> ADP + dCTP  (cytoplasm)
   Genes: YALI1_F12874g [YALI1F12874g]

28. dCTP:cytidine 5'-phosphotransferase (R1928), EC 2.7.1.48
   cytidine + dCTP <-> CMP + dCDP  (cytoplasm)
   Genes: YALI1_E36477g [YALI1E36477g]

29. cytidylate kinase (dCMP) (R1060), EC 2.7.4.14, 2.7.4.13, 2.7.4.25
   ATP + dCMP <-> ADP + dCDP  (cytoplasm)
   Genes: YALI1_F12969g [YALI1F12969g]

30. ribonucleoside-triphosphate reductase (UTP) (R705), EC 1.17.4.2
   UTP + TRX1 -> H2O + dUTP + TRX1-disulphide  (cytoplasm)
   Genes: YALI1_F02309g [YALI1F02309g]

31. ribonucleotide reductase (R708), EC 1.17.4.1
   CDP + TRX1 -> H2O + TRX1-disulphide + dCDP  (cytoplasm)
   Genes: YALI1_D04261g [YALI1D04261g] or YALI1_F39330g [YALI1F39330g] or YALI1_B05072g [YALI1B05072g]

32. ribonucleotide reductase (R1913), EC 1.17.4.1
   UDP + TRX1 -> H2O + TRX1-disulphide + dUDP  (cytoplasm)
   Genes: YALI1_F39330g [YALI1F39330g] or (YALI1_B05072g [YALI1B05072g] and YALI1_F02309g [YALI1F02309g])

33. uracil phosphoribosyltransferase (R783), EC 2.4.2.9
   PRPP + uracil + 5 H+_p+1 -> UMP + diphosphate  (cytoplasm)
   Genes: YALI1_F38986g [YALI1F38986g]

34. UMP:diphosphate phospho-alpha-D-ribosyltransferase (R2085), EC 2.4.2.9
   PRPP + uracil + 5 H+_p+1 -> UMP + diphosphate  (cytoplasm)
   Genes: YALI1_E24479g [YALI1E24479g] or YALI1_F38986g [YALI1F38986g]

35. dTMP kinase (R290), EC 2.7.4.9
   ATP + dTMP <-> ADP + dTDP  (cytoplasm)
   Genes: YALI1_C18590g [YALI1C18590g]

36. nucleoside diphosphate kinase (R593), EC 2.7.4.6
   ATP + dTDP <-> ADP + dTTP  (cytoplasm)
   Genes: YALI1_F12874g [YALI1F12874g]

37. dTTP:cytidine 5'-phosphotransferase (R1924), EC 2.7.1.48
   cytidine + dTTP <-> CMP + dTDP  (cytoplasm)
   Genes: YALI1_E36477g [YALI1E36477g]

38. dTDP phosphohydrolase (R1948), EC 3.6.1.5, 3.6.1.55, 3.6.1.6, 3.6.1.-
   H2O + dTDP -> phosphate + dTMP  (cytoplasm)
   Genes: YALI1_C27061g [YALI1C27061g] or YALI1_A01198g [YALI1A01198g]

39. 5'-nucleotidase (dTMP) (R983), EC 3.1.3.5, 3.1.3.-, 3.1.3.31, 3.1.3.89, 3.1.3.35
   H2O + dTMP -> phosphate + thymidine  (cytoplasm)
   Genes: YALI1_F34187g [YALI1F34187g]

40. thymidine phosphorylase (R761), EC 2.4.2.4, 2.4.2.1
   phosphate + thymidine <-> 2-deoxy-D-ribofuranose 1-phosphate + thymine  (cytoplasm)
   Genes: YALI1_F37714g [YALI1F37714g]

41. deoxyuridine phosphorylase (R264), EC 2.4.2.1
   phosphate + 2'-deoxyuridine <-> uracil + 2-deoxy-D-ribofuranose 1-phosphate  (cytoplasm)
   Genes: YALI1_F37714g [YALI1F37714g]

42. dTTP nucleotidohydrolase (R1949), EC 3.6.1.5, 3.6.1.15, 3.6.1.39
   H2O + dTTP -> phosphate + dTDP  (cytoplasm)
   Genes: YALI1_C27061g [YALI1C27061g] or YALI1_A01198g [YALI1A01198g]

43. dGTP:cytidine 5'-phosphotransferase (R1923), EC 2.7.1.48
   cytidine + dGTP <-> CMP + dGDP  (cytoplasm)
   Genes: YALI1_E36477g [YALI1E36477g]

44. dATP:cytidine 5'-phosphotransferase (R1920), EC 2.7.1.48
   cytidine + dATP <-> CMP + dADP  (cytoplasm)
   Genes: YALI1_E36477g [YALI1E36477g]

45. ITP:cytidine 5'-phosphotransferase (R1917), EC 2.7.1.48
   cytidine + ITP <-> CMP + IDP  (cytoplasm)
   Genes: YALI1_E36477g [YALI1E36477g]

46. cytidine kinase (GTP) (R250), EC 2.7.1.48
   cytidine + GTP -> CMP + GDP  (cytoplasm)
   Genes: YALI1_E36477g [YALI1E36477g]

47. ATP:cytidine 5'-phosphotransferase (R1915), EC 2.7.1.48
   ATP + cytidine <-> CMP + ADP  (cytoplasm)
   Genes: YALI1_E36477g [YALI1E36477g]

48. UTP:cytidine 5'-phosphotransferase (R1916), EC 2.7.1.48
   cytidine + UTP <-> UDP + CMP  (cytoplasm)
   Genes: YALI1_E36477g [YALI1E36477g]

49. cytosine deaminase (R252), EC 3.5.4.1
   H2O + cytosine -> ammonium + uracil  (cytoplasm)
   Genes: YALI1_F29751g [YALI1F29751g]

50. dihydoorotic acid dehydrogenase (R316), EC 1.3.98.1, 1.3.5.2
   fumarate + (S)-dihydroorotate -> orotate + succinate  (cytoplasm)
   Genes: YALI1_D23995g [YALI1D23995g]

51. nucleoside diphosphatase (R585), EC 3.6.1.5
   UDP + H2O -> phosphate + UMP  (cytoplasm)
   Genes: YALI1_C27061g [YALI1C27061g]

52. nucleoside-diphosphate kinase (ATP:UDP) (R603), EC 2.7.4.6
   UDP + ATP <-> ADP + UTP  (cytoplasm)
   Genes: YALI1_F12874g [YALI1F12874g]

53. CTP synthase (glutamine) (R241), EC 6.3.4.2
   H2O + L-glutamine + ATP + UTP -> phosphate + L-glutamate + ADP + CTP  (cytoplasm)
   Genes: YALI1_B07366g [YALI1B07366g]

54. nucleoside diphosphate kinase (R589), EC 2.7.4.6
   ATP + CDP <-> ADP + CTP  (cytoplasm)
   Genes: YALI1_F12874g [YALI1F12874g]

55. nucleoside triphosphatase (R600), EC 3.6.1.5
   H2O + CTP -> phosphate + CDP  (cytoplasm)
   Genes: YALI1_C27061g [YALI1C27061g]

56. nucleoside diphosphatase (R587), EC 3.6.1.5
   H2O + CDP -> phosphate + CMP  (cytoplasm)
   Genes: YALI1_C27061g [YALI1C27061g]

57. cytidylate kinase (CMP) (R1059), EC 2.7.4.14, 2.7.4.25
   CMP + ATP <-> ADP + CDP  (cytoplasm)
   Genes: YALI1_F12969g [YALI1F12969g]

58. CTP synthase (NH3) (R242), EC 6.3.4.2
   ammonium + ATP + UTP -> phosphate + ADP + CTP  (cytoplasm)
   Genes: YALI1_B07366g [YALI1B07366g]

59. nucleoside triphosphatase (R599), EC 3.6.1.5
   H2O + UTP -> UDP + phosphate  (cytoplasm)
   Genes: YALI1_C27061g [YALI1C27061g]

60. Uridine triphosphate pyrophosphohydrolase (R1943), EC 3.6.1.19, 3.6.1.66
   H2O + UTP -> UMP + diphosphate  (cytoplasm)
   Genes: COBRAProtein966 [YALI1B29883g]

61. thioredoxin reductase (NADPH) (R756), EC 1.8.1.9, 1.8.1.7
   H+_p+1 + NADPH + TRX1-disulphide -> NADP(+)_C21H28N7O17P3 + TRX1  (mitochondria)
   Genes: (YALI1_E27791g [YALI1E27791g] and COBRAProtein640 [YALI1D35735g]) or (COBRAProtein374 [YALI1E21406g] and YALI1_F02309g [YALI1F02309g])

62. 5'-nucleotidase (dCMP) (R981), EC 3.1.3.5, 3.1.3.-, 3.1.3.2, 3.1.3.89
   H2O + dCMP -> phosphate + deoxycytidine  (cytoplasm)
   Genes: YALI1_F34187g [YALI1F34187g]

63. deoxycytidine deaminase (R260), EC 3.5.4.5
   H2O + deoxycytidine -> ammonium + 2'-deoxyuridine  (cytoplasm)
   Genes: YALI1_D21023g [YALI1D21023g]

64. ribonucleotide reductase (R1914), EC 1.17.4.1
   TRX1 [nucleus] + UDP [nucleus] -> H2O [cytoplasm] + TRX1-disulphide [nucleus] + dUDP [nucleus]
   Genes: YALI1_F39330g [YALI1F39330g] or (YALI1_B05072g [YALI1B05072g] and YALI1_F02309g [YALI1F02309g])

Genes: YALI1_F34187g, COBRAProtein183, YALI1_B07366g, YALI1_D21023g, YALI1_E36477g, YALI1_F29751g, YALI1_C32031g, YALI1_F37714g, YALI1_F29987g, YALI1_C18590g, COBRAProtein295, YALI1_D23995g, YALI1_C27061g, YALI1_F12874g, COBRAProtein546, URA3, YALI1_F02309g, YALI1_D04261g, YALI1_F39330g, YALI1_B05072g, COBRAProtein640, YALI1_E27791g, COBRAProtein374, YALI1_C15297g, YALI1_F12969g, YALI1_F38986g, COBRAProtein966, YALI1_A01198g, YALI1_E24479g